One subsystem of bin_9_metaspades (gzampieri/coco_paper), a genome-scale metabolic model of an organism or community that the file does not name: 13 reactions and 7 genes.
The model file names no subsystems; reactions are grouped by the subsystem or pathway that their identifiers have in BiGG, VMH, KEGG or MetaCyc, so a group may be only a fragment of its pathway.

1. Adenosylhomocysteinase, EC 3.3.1.1
   S-Adenosyl-L-homocysteine + H2O ⇌ Adenosine + L-Homocysteine  (cytosol)

2. Cystathionine beta synthase, EC 4.2.1.22
   L-Homocysteine + L-Serine → L-Cystathionine + H2O  (cytosol)

3. Cystathionine b-lyase, EC 4.4.1.8
   L-Cystathionine + H2O → L-Homocysteine + Ammonium + Pyruvate  (cytosol)
   Genes: bin_9_metaspades__69_8

4. S-adenosylhomocysteine nucleosidase, EC 3.2.2.9
   S-Adenosyl-L-homocysteine + H2O → Adenine + S-Ribosyl-L-homocysteine  (cytosol)
   Genes: bin_9_metaspades__12_33

5. S-ribosylhomocysteine cleavage enzyme, EC 4.4.1.21
   S-Ribosyl-L-homocysteine → 4,5-dihydroxy-2,3-pentanedione + L-Homocysteine  (cytosol)
   Genes: bin_9_metaspades__12_36

6. 4,5-dihydroxy-2,3-pentanedione cyclization (spontaneous)
   4,5-dihydroxy-2,3-pentanedione → H2O + 4-hydroxy-5-methyl-3(2H)-furanone  (cytosol)
   Genes: none (spontaneous)

7. Cytosine 5 methyltransferase, EC 2.1.1.37
   S-Adenosyl-L-methionine + Cytosine ⇌ S-Adenosyl-L-homocysteine + H+ + 5-Methylcytosine  (cytosol)

8. Methionine adenosyltransferase, EC 2.5.1.6
   ATP + H2O + L-Methionine → S-Adenosyl-L-methionine + Phosphate + Diphosphate  (cytosol)
   Genes: bin_9_metaspades__6_7

9. Methionine g lyase, EC 4.4.1.11
   H2O + L-Methionine → 2-Oxobutanoate + Ammonium + Methanethiol  (cytosol)
   Genes: bin_9_metaspades__33_12

10. Methionine oxidation (spontaneous)
   Hydrogen peroxide + L-Methionine → H2O + L-Methionine Sulfoxide  (cytosol)
   Genes: none (spontaneous)

11. L-methionine-S-oxide reductase, EC 1.8.4.14
   L-Methionine Sulfoxide + Reduced thioredoxin → H2O + L-Methionine + Oxidized thioredoxin  (cytosol)
   Genes: bin_9_metaspades__13_41 or bin_9_metaspades__34_40 or (bin_9_metaspades__13_41 and bin_9_metaspades__34_40)

12. Methionine oxidation 2 (spontaneous)
   Hydrogen peroxide + L-Methionine → H2O + L-methionine-R-sulfoxide  (cytosol)
   Genes: none (spontaneous)

13. L-methionine-R-sulfoxide reductase, EC 1.8.4.14
   L-methionine-R-sulfoxide + Reduced thioredoxin → H2O + L-Methionine + Oxidized thioredoxin  (cytosol)
   Genes: bin_9_metaspades__13_41 or bin_9_metaspades__34_40

Subsystem: Methionine Metabolism